One subsystem of Path2Models BMID000000140420, a genome-scale metabolic model of Hirschia baltica (strain ATCC 49814 / DSM 5838 / IFAM 1418): 1 reaction and 4 genes.
The model assigns no subsystems; reactions are grouped by the KEGG pathway of their KEGG reaction, so a group may be only a fragment of its pathway. Arrows are two-way because the pipeline did not curate directions.

1. Acetyl-CoA:carbon-dioxide ligase (ADP-forming), EC 6.4.1.2
   H(+) + malonyl-CoA(5-) + ADP + phosphate <-> acetyl-CoA(4-) + ATP + bicarbonate  (intracellular)
   Genes: Hbal_0791 or Hbal_1901 or Hbal_1902 or Hbal_2343
   KEGG R00742

Genes: Hbal_0791, Hbal_1901, Hbal_1902, Hbal_2343

Subsystem: Tetracycline biosynthesis